Pathway: Fatty acid metabolism - Flagellimonas maritima
KEGG pathway spon01212
Organism: Flagellimonas maritima (Prokaryotes > Bacteria > Bacteroidota > Flagellimonas)
Derived from the reference map by orthology, which does not show that the pathway is active here.
Class: Pathway map

## Fatty acid biosynthesis, elongation (module M00083, complete in this genome)
1) Acetyl-[acyl-carrier protein] + Malonyl-[acyl-carrier protein] => Acetoacetyl-[acp]. Acetyl-[acyl-carrier protein] + Malonyl-[acyl-carrier protein] <=> Acetoacetyl-[acp] + CO2 + Acyl-carrier protein (R04355, EC 2.3.1.179). Catalysed by 3-oxoacyl-[acyl-carrier-protein] synthase II: HME9304_01349, fabB (HME9304_03189).
2) Acetoacetyl-[acp] => (3R)-3-Hydroxybutanoyl-[acyl-carrier protein]. (3R)-3-Hydroxybutanoyl-[acyl-carrier protein] + NADP+ <=> Acetoacetyl-[acp] + NADPH + H+ (R04533, EC 1.1.1.100). Catalysed by 3-oxoacyl-[acyl-carrier protein] reductase: HME9304_00828, HME9304_01759, HME9304_03070.
3) (3R)-3-Hydroxybutanoyl-[acyl-carrier protein] => But-2-enoyl-[acyl-carrier protein]. (3R)-3-Hydroxybutanoyl-[acyl-carrier protein] <=> But-2-enoyl-[acyl-carrier protein] + H2O (R04428, EC 4.2.1.59). Catalysed by 3-hydroxyacyl-[acyl-carrier-protein] dehydratase: fabZ (HME9304_03190); UDP-3-O-[3-hydroxymyristoyl] N-acetylglucosamine deacetylase / 3-hydroxyacyl-[acyl-carrier-protein] dehydratase: HME9304_03065.
4) But-2-enoyl-[acyl-carrier protein] => Butyryl-[acp]. Butyryl-[acp] + NAD+ <=> But-2-enoyl-[acyl-carrier protein] + NADH + H+ (R04429, EC 1.3.1.9). Catalysed by enoyl-[acyl-carrier protein] reductase I: HME9304_03404; enoyl-[acyl-carrier protein] reductase II: fabK (HME9304_02646). Alternatively: Butyryl-[acp] + NADP+ <=> But-2-enoyl-[acyl-carrier protein] + NADPH + H+ (R04430, EC 1.3.1.10, 1.3.1.104). Catalysed by enoyl-[acyl-carrier protein] reductase I: HME9304_03404; enoyl-[acyl-carrier protein] reductase III: fabI (HME9304_03191).
5) Butyryl-[acp] + Malonyl-[acyl-carrier protein] => 3-Oxohexanoyl-[acp]. Butyryl-[acp] + Malonyl-[acyl-carrier protein] <=> 3-Oxohexanoyl-[acp] + CO2 + Acyl-carrier protein (R04952, EC 2.3.1.179). Catalysed by 3-oxoacyl-[acyl-carrier-protein] synthase II: HME9304_01349, fabB.
6) 3-Oxohexanoyl-[acp] => (3R)-3-Hydroxyhexanoyl-[acyl-carrier protein]. (3R)-3-Hydroxyhexanoyl-[acyl-carrier protein] + NADP+ <=> 3-Oxohexanoyl-[acp] + NADPH + H+ (R04953, EC 1.1.1.100). Catalysed by 3-oxoacyl-[acyl-carrier protein] reductase: HME9304_00828, HME9304_01759, HME9304_03070.
7) (3R)-3-Hydroxyhexanoyl-[acyl-carrier protein] => trans-Hex-2-enoyl-[acp]. (3R)-3-Hydroxyhexanoyl-[acyl-carrier protein] <=> trans-Hex-2-enoyl-[acp] + H2O (R04954, EC 4.2.1.59). Catalysed by 3-hydroxyacyl-[acyl-carrier-protein] dehydratase: fabZ; UDP-3-O-[3-hydroxymyristoyl] N-acetylglucosamine deacetylase / 3-hydroxyacyl-[acyl-carrier-protein] dehydratase: HME9304_03065.
8) trans-Hex-2-enoyl-[acp] => Hexanoyl-[acp]. Hexanoyl-[acp] + NAD+ <=> trans-Hex-2-enoyl-[acp] + NADH + H+ (R04955, EC 1.3.1.9). Catalysed by enoyl-[acyl-carrier protein] reductase I: HME9304_03404; enoyl-[acyl-carrier protein] reductase II: fabK. Alternatively: Hexanoyl-[acp] + NADP+ <=> trans-Hex-2-enoyl-[acp] + NADPH + H+ (R04956, EC 1.3.1.10, 1.3.1.104). Catalysed by enoyl-[acyl-carrier protein] reductase I: HME9304_03404; enoyl-[acyl-carrier protein] reductase III: fabI.
9) Hexanoyl-[acp] + Malonyl-[acyl-carrier protein] => 3-Oxooctanoyl-[acp]. Hexanoyl-[acp] + Malonyl-[acyl-carrier protein] <=> 3-Oxooctanoyl-[acp] + CO2 + Acyl-carrier protein (R04957, EC 2.3.1.179). Catalysed by 3-oxoacyl-[acyl-carrier-protein] synthase II: HME9304_01349, fabB.
10) 3-Oxooctanoyl-[acp] => (3R)-3-Hydroxyoctanoyl-[acyl-carrier protein]. (3R)-3-Hydroxyoctanoyl-[acyl-carrier protein] + NADP+ <=> 3-Oxooctanoyl-[acp] + NADPH + H+ (R04536, EC 1.1.1.100). Catalysed by 3-oxoacyl-[acyl-carrier protein] reductase: HME9304_00828, HME9304_01759, HME9304_03070.
11) (3R)-3-Hydroxyoctanoyl-[acyl-carrier protein] => trans-Oct-2-enoyl-[acp]. (3R)-3-Hydroxyoctanoyl-[acyl-carrier protein] <=> trans-Oct-2-enoyl-[acp] + H2O (R04537, EC 4.2.1.59). Catalysed by 3-hydroxyacyl-[acyl-carrier-protein] dehydratase: fabZ; UDP-3-O-[3-hydroxymyristoyl] N-acetylglucosamine deacetylase / 3-hydroxyacyl-[acyl-carrier-protein] dehydratase: HME9304_03065.
12) trans-Oct-2-enoyl-[acp] => Octanoyl-[acp]. Octanoyl-[acp] + NAD+ <=> trans-Oct-2-enoyl-[acp] + NADH + H+ (R04958, EC 1.3.1.9). Catalysed by enoyl-[acyl-carrier protein] reductase I: HME9304_03404; enoyl-[acyl-carrier protein] reductase II: fabK. Alternatively: Octanoyl-[acp] + NADP+ <=> trans-Oct-2-enoyl-[acp] + NADPH + H+ (R04959, EC 1.3.1.10, 1.3.1.104). Catalysed by enoyl-[acyl-carrier protein] reductase I: HME9304_03404; enoyl-[acyl-carrier protein] reductase III: fabI.
13) Octanoyl-[acp] + Malonyl-[acyl-carrier protein] => 3-Oxodecanoyl-[acp]. Octanoyl-[acp] + Malonyl-[acyl-carrier protein] <=> 3-Oxodecanoyl-[acp] + CO2 + Acyl-carrier protein (R04960, EC 2.3.1.179). Catalysed by 3-oxoacyl-[acyl-carrier-protein] synthase II: HME9304_01349, fabB.
14) 3-Oxodecanoyl-[acp] => (3R)-3-Hydroxydecanoyl-[acyl-carrier protein]. (3R)-3-Hydroxydecanoyl-[acyl-carrier protein] + NADP+ <=> 3-Oxodecanoyl-[acp] + NADPH (R04534, EC 1.1.1.100). Catalysed by 3-oxoacyl-[acyl-carrier protein] reductase: HME9304_00828, HME9304_01759, HME9304_03070.
15) (3R)-3-Hydroxydecanoyl-[acyl-carrier protein] => trans-Dec-2-enoyl-[acp]. (3R)-3-Hydroxydecanoyl-[acyl-carrier protein] <=> trans-Dec-2-enoyl-[acp] + H2O (R04535, EC 4.2.1.59). Catalysed by 3-hydroxyacyl-[acyl-carrier-protein] dehydratase: fabZ; UDP-3-O-[3-hydroxymyristoyl] N-acetylglucosamine deacetylase / 3-hydroxyacyl-[acyl-carrier-protein] dehydratase: HME9304_03065.
16) trans-Dec-2-enoyl-[acp] => Decanoyl-[acp]. Decanoyl-[acp] + NAD+ <=> trans-Dec-2-enoyl-[acp] + NADH + H+ (R04961, EC 1.3.1.9). Catalysed by enoyl-[acyl-carrier protein] reductase I: HME9304_03404; enoyl-[acyl-carrier protein] reductase II: fabK. Alternatively: Decanoyl-[acp] + NADP+ <=> trans-Dec-2-enoyl-[acp] + NADPH + H+ (R04962, EC 1.3.1.10, 1.3.1.104). Catalysed by enoyl-[acyl-carrier protein] reductase I: HME9304_03404; enoyl-[acyl-carrier protein] reductase III: fabI.
17) Decanoyl-[acp] + Malonyl-[acyl-carrier protein] => 3-Oxododecanoyl-[acp]. Decanoyl-[acp] + Malonyl-[acyl-carrier protein] <=> 3-Oxododecanoyl-[acp] + CO2 + Acyl-carrier protein (R04963, EC 2.3.1.179). Catalysed by 3-oxoacyl-[acyl-carrier-protein] synthase II: HME9304_01349, fabB.
18) 3-Oxododecanoyl-[acp] => (3R)-3-Hydroxydodecanoyl-[acyl-carrier protein]. (3R)-3-Hydroxydodecanoyl-[acyl-carrier protein] + NADP+ <=> 3-Oxododecanoyl-[acp] + NADPH + H+ (R04964, EC 1.1.1.100). Catalysed by 3-oxoacyl-[acyl-carrier protein] reductase: HME9304_00828, HME9304_01759, HME9304_03070.
19) (3R)-3-Hydroxydodecanoyl-[acyl-carrier protein] => trans-Dodec-2-enoyl-[acp]. (3R)-3-Hydroxydodecanoyl-[acyl-carrier protein] <=> trans-Dodec-2-enoyl-[acp] + H2O (R04965, EC 4.2.1.59). Catalysed by 3-hydroxyacyl-[acyl-carrier-protein] dehydratase: fabZ; UDP-3-O-[3-hydroxymyristoyl] N-acetylglucosamine deacetylase / 3-hydroxyacyl-[acyl-carrier-protein] dehydratase: HME9304_03065.
20) trans-Dodec-2-enoyl-[acp] => Dodecanoyl-[acyl-carrier protein]. Dodecanoyl-[acyl-carrier protein] + NAD+ <=> trans-Dodec-2-enoyl-[acp] + NADH + H+ (R04724, EC 1.3.1.9). Catalysed by enoyl-[acyl-carrier protein] reductase I: HME9304_03404; enoyl-[acyl-carrier protein] reductase II: fabK. Alternatively: Dodecanoyl-[acyl-carrier protein] + NADP+ <=> trans-Dodec-2-enoyl-[acp] + NADPH + H+ (R04725, EC 1.3.1.10, 1.3.1.104). Catalysed by enoyl-[acyl-carrier protein] reductase I: HME9304_03404; enoyl-[acyl-carrier protein] reductase III: fabI.
21) Dodecanoyl-[acyl-carrier protein] + Malonyl-[acyl-carrier protein] => 3-Oxotetradecanoyl-[acp]. Dodecanoyl-[acyl-carrier protein] + Malonyl-[acyl-carrier protein] <=> 3-Oxotetradecanoyl-[acp] + CO2 + Acyl-carrier protein (R04726, EC 2.3.1.179). Catalysed by 3-oxoacyl-[acyl-carrier-protein] synthase II: HME9304_01349, fabB.
22) 3-Oxotetradecanoyl-[acp] => (3R)-3-Hydroxytetradecanoyl-[acyl-carrier protein]. (3R)-3-Hydroxytetradecanoyl-[acyl-carrier protein] + NADP+ <=> 3-Oxotetradecanoyl-[acp] + NADPH + H+ (R04566, EC 1.1.1.100). Catalysed by 3-oxoacyl-[acyl-carrier protein] reductase: HME9304_00828, HME9304_01759, HME9304_03070.
23) (3R)-3-Hydroxytetradecanoyl-[acyl-carrier protein] => trans-Tetradec-2-enoyl-[acp]. (3R)-3-Hydroxytetradecanoyl-[acyl-carrier protein] <=> trans-Tetradec-2-enoyl-[acp] + H2O (R04568, EC 4.2.1.59). Catalysed by 3-hydroxyacyl-[acyl-carrier-protein] dehydratase: fabZ; UDP-3-O-[3-hydroxymyristoyl] N-acetylglucosamine deacetylase / 3-hydroxyacyl-[acyl-carrier-protein] dehydratase: HME9304_03065.
24) trans-Tetradec-2-enoyl-[acp] => Tetradecanoyl-[acp]. Tetradecanoyl-[acp] + NAD+ <=> trans-Tetradec-2-enoyl-[acp] + NADH + H+ (R04966, EC 1.3.1.9). Catalysed by enoyl-[acyl-carrier protein] reductase I: HME9304_03404; enoyl-[acyl-carrier protein] reductase II: fabK. Alternatively: Tetradecanoyl-[acp] + NADP+ <=> trans-Tetradec-2-enoyl-[acp] + NADPH + H+ (R04967, EC 1.3.1.10, 1.3.1.104). Catalysed by enoyl-[acyl-carrier protein] reductase I: HME9304_03404; enoyl-[acyl-carrier protein] reductase III: fabI.
25) Tetradecanoyl-[acp] + Malonyl-[acyl-carrier protein] => 3-Oxohexadecanoyl-[acp]. Tetradecanoyl-[acp] + Malonyl-[acyl-carrier protein] <=> 3-Oxohexadecanoyl-[acp] + CO2 + Acyl-carrier protein (R04968, EC 2.3.1.179). Catalysed by 3-oxoacyl-[acyl-carrier-protein] synthase II: HME9304_01349, fabB.
26) 3-Oxohexadecanoyl-[acp] => (3R)-3-Hydroxypalmitoyl-[acyl-carrier protein]. (3R)-3-Hydroxypalmitoyl-[acyl-carrier protein] + NADP+ <=> 3-Oxohexadecanoyl-[acp] + NADPH + H+ (R04543, EC 1.1.1.100). Catalysed by 3-oxoacyl-[acyl-carrier protein] reductase: HME9304_00828, HME9304_01759, HME9304_03070.
27) (3R)-3-Hydroxypalmitoyl-[acyl-carrier protein] => trans-Hexadec-2-enoyl-[acp]. (3R)-3-Hydroxypalmitoyl-[acyl-carrier protein] <=> trans-Hexadec-2-enoyl-[acp] + H2O (R04544, EC 4.2.1.59). Catalysed by 3-hydroxyacyl-[acyl-carrier-protein] dehydratase: fabZ; UDP-3-O-[3-hydroxymyristoyl] N-acetylglucosamine deacetylase / 3-hydroxyacyl-[acyl-carrier-protein] dehydratase: HME9304_03065.
28) trans-Hexadec-2-enoyl-[acp] => Hexadecanoyl-[acp]. Hexadecanoyl-[acp] + NAD+ <=> trans-Hexadec-2-enoyl-[acp] + NADH + H+ (R04969, EC 1.3.1.9). Catalysed by enoyl-[acyl-carrier protein] reductase I: HME9304_03404; enoyl-[acyl-carrier protein] reductase II: fabK. Alternatively: Hexadecanoyl-[acp] + NADP+ <=> trans-Hexadec-2-enoyl-[acp] + NADPH + H+ (R04970, EC 1.3.1.10, 1.3.1.104). Catalysed by enoyl-[acyl-carrier protein] reductase I: HME9304_03404; enoyl-[acyl-carrier protein] reductase III: fabI.

## Fatty acid biosynthesis, initiation (module M00082, complete in this genome)
1) Acetyl-CoA => Malonyl-CoA. ATP + Acetyl-CoA + HCO3- <=> ADP + Orthophosphate + Malonyl-CoA (R00742, EC 6.4.1.2). Catalysed by acetyl-CoA carboxylase, biotin carboxylase subunit: HME9304_01453; acetyl-CoA carboxylase carboxyl transferase subunit alpha: accA (HME9304_02594); acetyl-CoA carboxylase carboxyl transferase subunit beta: accD (HME9304_02337); acetyl-CoA carboxylase biotin carboxyl carrier protein: HME9304_01454.
2) Malonyl-CoA => Malonyl-[acyl-carrier protein]. Malonyl-CoA + Acyl-carrier protein <=> CoA + Malonyl-[acyl-carrier protein] (R01626, EC 2.3.1.39). Catalysed by [acyl-carrier-protein] S-malonyltransferase: fabD (HME9304_02165).
3) From the substrate of step 1: Acetyl-CoA => Acetyl-[acyl-carrier protein]. Reaction R01624. No gene is listed for this step.
4) Acetyl-[acyl-carrier protein] + Malonyl-[acyl-carrier protein] => Acetoacetyl-[acp]. Reaction R04355 (HME9304_01349, fabB), as in step 1 of module M00083.
Alternative to steps 3-4: Acetyl-CoA + Malonyl-[acyl-carrier protein] => Acetoacetyl-[acp]. Acetyl-CoA + Malonyl-[acyl-carrier protein] <=> Acetoacetyl-[acp] + CoA + CO2 (R10707, EC 2.3.1.180). Catalysed by 3-oxoacyl-[acyl-carrier-protein] synthase III: fabH (HME9304_00849), HME9304_01455, HME9304_02515.

## beta-Oxidation (module M00087, partly present)
1) Palmitoyl-CoA => trans-Hexadec-2-enoyl-CoA. Palmitoyl-CoA + FAD <=> trans-Hexadec-2-enoyl-CoA + FADH2 (R01279, EC 1.3.3.6). Catalysed by acyl-CoA oxidase: HME9304_02116.
2) trans-Hexadec-2-enoyl-CoA <=> (S)-3-Hydroxyhexadecanoyl-CoA. Reaction R04738. No gene is listed for this step.
3) (S)-3-Hydroxyhexadecanoyl-CoA <=> 3-Oxopalmitoyl-CoA. (S)-3-Hydroxyhexadecanoyl-CoA + NAD+ <=> 3-Oxopalmitoyl-CoA + NADH + H+ (R04737, EC 1.1.1.35). Catalysed by 3-hydroxyacyl-CoA dehydrogenase: fadN (HME9304_00102).
4) 3-Oxopalmitoyl-CoA <=> Tetradecanoyl-CoA + Acetyl-CoA. Tetradecanoyl-CoA + Acetyl-CoA <=> CoA + 3-Oxopalmitoyl-CoA (R03991, EC 2.3.1.16). Catalysed by acetyl-CoA acyltransferase: fadA (HME9304_00104).
5) Tetradecanoyl-CoA => trans-Tetradec-2-enoyl-CoA. Tetradecanoyl-CoA + FAD <=> trans-Tetradec-2-enoyl-CoA + FADH2 (R03990, EC 1.3.3.6). Catalysed by acyl-CoA oxidase: HME9304_02116.
6) trans-Tetradec-2-enoyl-CoA <=> (S)-3-Hydroxytetradecanoyl-CoA. Reaction R04740. No gene is listed for this step.
7) (S)-3-Hydroxytetradecanoyl-CoA <=> 3-Oxotetradecanoyl-CoA. (S)-3-Hydroxytetradecanoyl-CoA + NAD+ <=> 3-Oxotetradecanoyl-CoA + NADH (R04739, EC 1.1.1.35). Catalysed by 3-hydroxyacyl-CoA dehydrogenase: fadN.
8) 3-Oxotetradecanoyl-CoA <=> Lauroyl-CoA + Acetyl-CoA. Lauroyl-CoA + Acetyl-CoA <=> CoA + 3-Oxotetradecanoyl-CoA (R03858, EC 2.3.1.16). Catalysed by acetyl-CoA acyltransferase: fadA.
9) Lauroyl-CoA => 2-trans-Dodecenoyl-CoA. Lauroyl-CoA + FAD <=> 2-trans-Dodecenoyl-CoA + FADH2 (R03857, EC 1.3.3.6). Catalysed by acyl-CoA oxidase: HME9304_02116.
10) 2-trans-Dodecenoyl-CoA <=> (S)-3-Hydroxydodecanoyl-CoA. Reaction R04170. No gene is listed for this step.
11) (S)-3-Hydroxydodecanoyl-CoA <=> 3-Oxododecanoyl-CoA. (S)-3-Hydroxydodecanoyl-CoA + NAD+ <=> 3-Oxododecanoyl-CoA + NADH + H+ (R04741, EC 1.1.1.35). Catalysed by 3-hydroxyacyl-CoA dehydrogenase: fadN.
12) 3-Oxododecanoyl-CoA <=> Decanoyl-CoA + Acetyl-CoA. Decanoyl-CoA + Acetyl-CoA <=> CoA + 3-Oxododecanoyl-CoA (R04742, EC 2.3.1.16). Catalysed by acetyl-CoA acyltransferase: fadA.
13) Decanoyl-CoA => trans-Dec-2-enoyl-CoA. Decanoyl-CoA + FAD <=> trans-Dec-2-enoyl-CoA + FADH2 (R04754, EC 1.3.3.6). Catalysed by acyl-CoA oxidase: HME9304_02116.
14) trans-Dec-2-enoyl-CoA <=> (S)-Hydroxydecanoyl-CoA. Reaction R04744. No gene is listed for this step.
15) (S)-Hydroxydecanoyl-CoA <=> 3-Oxodecanoyl-CoA. (S)-Hydroxydecanoyl-CoA + NAD+ <=> 3-Oxodecanoyl-CoA + NADH + H+ (R04743, EC 1.1.1.35). Catalysed by 3-hydroxyacyl-CoA dehydrogenase: fadN.
16) 3-Oxodecanoyl-CoA <=> Octanoyl-CoA + Acetyl-CoA. Octanoyl-CoA + Acetyl-CoA <=> CoA + 3-Oxodecanoyl-CoA (R03778, EC 2.3.1.16). Catalysed by acetyl-CoA acyltransferase: fadA.
17) Octanoyl-CoA => trans-Oct-2-enoyl-CoA. Octanoyl-CoA + FAD <=> trans-Oct-2-enoyl-CoA + FADH2 (R03777, EC 1.3.3.6). Catalysed by acyl-CoA oxidase: HME9304_02116.
18) trans-Oct-2-enoyl-CoA <=> (S)-3-Hydroxyoctanoyl-CoA. Reaction R04746. No gene is listed for this step.
19) (S)-3-Hydroxyoctanoyl-CoA <=> 3-Oxooctanoyl-CoA. (S)-3-Hydroxyoctanoyl-CoA + NAD+ <=> 3-Oxooctanoyl-CoA + NADH + H+ (R04745, EC 1.1.1.35). Catalysed by 3-hydroxyacyl-CoA dehydrogenase: fadN.
20) 3-Oxooctanoyl-CoA <=> Hexanoyl-CoA + Acetyl-CoA. Hexanoyl-CoA + Acetyl-CoA <=> CoA + 3-Oxooctanoyl-CoA (R04747, EC 2.3.1.16). Catalysed by acetyl-CoA acyltransferase: fadA.
21) Hexanoyl-CoA => trans-Hex-2-enoyl-CoA. Hexanoyl-CoA + FAD <=> trans-Hex-2-enoyl-CoA + FADH2 (R04751, EC 1.3.3.6). Catalysed by acyl-CoA oxidase: HME9304_02116.
22) trans-Hex-2-enoyl-CoA <=> (S)-Hydroxyhexanoyl-CoA. Reaction R04749. No gene is listed for this step.
23) (S)-Hydroxyhexanoyl-CoA <=> 3-Oxohexanoyl-CoA. (S)-Hydroxyhexanoyl-CoA + NAD+ <=> 3-Oxohexanoyl-CoA + NADH + H+ (R04748, EC 1.1.1.35). Catalysed by 3-hydroxyacyl-CoA dehydrogenase: fadN.
24) 3-Oxohexanoyl-CoA <=> Butanoyl-CoA + Acetyl-CoA. Acetyl-CoA + Butanoyl-CoA <=> CoA + 3-Oxohexanoyl-CoA (R01177, EC 2.3.1.16, 2.3.1.9). Catalysed by acetyl-CoA C-acetyltransferase: atoB (HME9304_02770); acetyl-CoA acyltransferase: fadA.
25) Butanoyl-CoA <=> Crotonoyl-CoA. Butanoyl-CoA + FAD <=> FADH2 + Crotonoyl-CoA (R01175, EC 1.3.3.6). Catalysed by acyl-CoA oxidase: HME9304_02116.
26) Crotonoyl-CoA <=> (S)-3-Hydroxybutanoyl-CoA. Reaction R03026. No gene is listed for this step.
27) (S)-3-Hydroxybutanoyl-CoA <=> Acetoacetyl-CoA. (S)-3-Hydroxybutanoyl-CoA + NAD+ <=> Acetoacetyl-CoA + NADH + H+ (R01975, EC 1.1.1.35). Catalysed by 3-hydroxyacyl-CoA dehydrogenase: fadN.
28) Acetoacetyl-CoA <=> Acetyl-CoA. 2 Acetyl-CoA <=> CoA + Acetoacetyl-CoA (R00238, EC 2.3.1.16, 2.3.1.9). Catalysed by acetyl-CoA C-acetyltransferase: atoB; acetyl-CoA acyltransferase: fadA.

## Further reactions
(6Z,9Z,12Z,15Z,18Z,21Z)-Tetracosahexaenoyl-CoA => (2E,6Z,9Z,12Z,15Z,18Z,21Z)-Tetracosaheptaenoyl-CoA. (6Z,9Z,12Z,15Z,18Z,21Z)-Tetracosahexaenoyl-CoA + Oxygen <=> (2E,6Z,9Z,12Z,15Z,18Z,21Z)-Tetracosaheptaenoyl-CoA + Hydrogen peroxide (R07934, EC 1.3.3.6). Catalysed by acyl-CoA oxidase: HME9304_02116.
(6Z,9Z,12Z,15Z,18Z)-Tetracosapentaenoyl-CoA => (2E,6Z,9Z,12Z,15Z,18Z)-Tetracosahexaenoyl-CoA. (6Z,9Z,12Z,15Z,18Z)-Tetracosapentaenoyl-CoA + Oxygen <=> (2E,6Z,9Z,12Z,15Z,18Z)-Tetracosahexaenoyl-CoA + Hydrogen peroxide (R07950, EC 1.3.3.6). Catalysed by acyl-CoA oxidase: HME9304_02116.
Hexadecanoic acid => Palmitoyl-CoA. ATP + Hexadecanoic acid + CoA <=> AMP + Palmitoyl-CoA + Diphosphate (R01280, EC 6.2.1.3). Catalysed by long-chain-fatty-acid---CoA ligase: acsL (HME9304_00100).
Hexadecanoyl-[acp] => 3-Oxostearoyl-[acp]. Hexadecanoyl-[acp] + Malonyl-[acyl-carrier protein] <=> 3-Oxostearoyl-[acp] + Acyl-carrier protein + CO2 (R07762, EC 2.3.1.179). Catalysed by 3-oxoacyl-[acyl-carrier-protein] synthase II: HME9304_01349, fabB.
3-Oxostearoyl-[acp] => (3R)-3-Hydroxyoctadecanoyl-[acyl-carrier protein]. 3-Oxostearoyl-[acp] + NADPH + H+ <=> (3R)-3-Hydroxyoctadecanoyl-[acyl-carrier protein] + NADP+ (R07763, EC 1.1.1.100). Catalysed by 3-oxoacyl-[acyl-carrier protein] reductase: HME9304_00828, HME9304_01759, HME9304_03070.
(3R)-3-Hydroxyoctadecanoyl-[acyl-carrier protein] => (2E)-Octadecenoyl-[acp]. (3R)-3-Hydroxyoctadecanoyl-[acyl-carrier protein] <=> (2E)-Octadecenoyl-[acp] + H2O (R07764, EC 2.3.1.-, 4.2.1.-). Catalysed by 3-hydroxyacyl-[acyl-carrier-protein] dehydratase: fabZ.
(2E)-Octadecenoyl-[acp] => Octadecanoyl-[acyl-carrier protein]. (2E)-Octadecenoyl-[acp] + NADH + H+ <=> Octadecanoyl-[acyl-carrier protein] + NAD+ (R07765, EC 1.3.1.9). Catalysed by enoyl-[acyl-carrier protein] reductase I: HME9304_03404; enoyl-[acyl-carrier protein] reductase II: fabK.
Links Octadecanoyl-[acyl-carrier protein] and Oleoyl-[acyl-carrier protein]. Octadecanoyl-[acyl-carrier protein] + 2 Reduced ferredoxin + Oxygen + 2 H+ <=> Oleoyl-[acyl-carrier protein] + 2 Oxidized ferredoxin + 2 H2O (R03370, EC 1.14.19.2). Catalysed by acyl-[acyl-carrier protein] desaturase: HME9304_01314.

## Modules complete in this genome
beta-Oxidation, acyl-CoA synthesis (M00086)
Fatty acid biosynthesis, initiation (M00082)
Fatty acid biosynthesis, elongation (M00083)
